B_fragilis_HM_20 (behzadk/ParaGEM): Citric Acid Cycle
Organism: an organism or community that the file does not name
9 reactions and 9 genes.
The model file names no subsystems; reactions are grouped by the subsystem or pathway that their identifiers have in BiGG, VMH, KEGG or MetaCyc, so a group may be only a fragment of its pathway.

reaction | equation | compartment | EC | gene rule | PMID
Oxoglutarate dehydrogenase (dihydrolipoamide S-succinyltransferase) | CoA + S Succinyldihydrolipoamide -> Succinyl-CoA + Dihydrolipoamide | cytosol | 2.3.1.61 | EFR52274_1 | -
Succinyl-CoA synthetase (ADP-forming) | ATP + CoA + Succinate <-> ADP + Phosphate + Succinyl-CoA | cytosol | 6.2.1.5 | EFR53188_1 and EFR53189_1 | -
Fumarase | Fumarate + H2O <-> L-Malate | cytosol | 4.2.1.2 | EFR51313_1 | -
Malate dehydrogenase | L-Malate + NAD+ <-> H+ + NADH + Oxaloacetate | cytosol | 1.1.1.37 | EFR55771_1 | -
Citrate synthase | Acetyl-CoA + H2O + Oxaloacetate -> Citrate + CoA + H+ | cytosol | 2.3.3.3 | EFR55115_1 | -
Aconitase | Citrate <-> Isocitrate | cytosol | 4.2.1.3 | EFR55117_1 | -
Isocitrate dehydrogenase (NADP) | Isocitrate + NADP+ <-> 2-Oxoglutarate + CO2 + NADPH | cytosol | 1.1.1.42 | EFR55116_1 | -
2 oxoglutarate decarboxylase | 2-Oxoglutarate + H+ -> CO2 + Succinic semialdehyde | cytosol | 4.1.1.71 | EFR51899_1 | -
Fumarate reductase | Fumarate + Menaquinol 8 -> Menaquinone 8 + Succinate | cytosol | - | - | -